Cardiolipin Biosynthesis CL(10:0/15:0/16:0/25:1(9Z)) (SMP0004008, PW004806)

Organism: Saccharomyces cerevisiae
Category: Metabolite Pathway / Metabolic

Reactions and transport
1. Hydrogen Ion + Glycerone phosphate + NADPH => NADP + Glycerol 3-phosphate
2. (2E)-Hexadecenoyl-CoA + Glycerol 3-phosphate => Coenzyme A + 1-palmitoylglycerol 3-phosphate; catalyst: Glycerol-3-phosphate O-acyltransferase (GPT2, SCT1)
3. Palmityl-CoA + 1-palmitoylglycerol 3-phosphate => Coenzyme A + PA(10:0/15:0); catalyst: oleoyl-CoA: lysophosphatidate acyltransferase (LOA1, ALE1, TGL4, SLC1, TGL5)
4. Transport: PA(10:0/15:0) [Endoplasmic Reticulum] => PA(10:0/15:0) [Mitochondrial Outer Membrane]; transporter: ERMES COMPLEX (MMM1, MDM12, MDM10, MDM34)
5. Transport: PA(10:0/15:0) [Mitochondrial Outer Membrane] => PA(10:0/15:0) [Inner Membrane]; transporter: Ups1/Mdm35p heterodimer (UPS1, MDM35)
6. PA(10:0/15:0) + Cytidine triphosphate + Hydrogen Ion => CDP-DG(10:0/15:0) + Pyrophosphate; catalyst: Phosphatidate cytidylyltransferase (CDS1, TAM41); EC 2.7.7.41
7. CDP-DG(10:0/15:0) + Glycerol 3-phosphate => Cytidine monophosphate + PGP(16:0/16:0) + Hydrogen Ion; catalyst: CDP-diacylglycerol--glycerol-3-phosphate 3-phosphatidyltransferase (PGS1); EC 2.7.8.5
8. Water + PGP(16:0/16:0) => PG(16:0/16:0) + Phosphate; catalyst: Phosphatidylglycerophosphatase GEP4, mitochondrial (GEP4); EC 3.1.3.27
9. CDP-DG(16:0/25:1(9Z)) + PG(16:0/16:0) => Cytidine monophosphate + Hydrogen Ion + CL(10:0/15:0/16:0/25:1(9Z)); catalyst: Cardiolipin synthase (CMP-forming) (CRD1); EC 2.7.8.41
10. CL(10:0/15:0/16:0/25:1(9Z)) => CL(10:0/15:0/16:0/25:1(9Z)) (the change is not specified)
11. CL(10:0/15:0/16:0/25:1(9Z)) => 1-MLCL(0:0/16:0/16:0/16:0); catalyst: lipase Cldp1 (CENPK1137D_3078)
12. 1-MLCL(0:0/16:0/16:0/16:0) => 2-MLCL(16:0/16:0/16:0/0:0)
13. 2-MLCL(16:0/16:0/16:0/0:0) => 2-MLCL(16:0/16:0/16:0/0:0) (the change is not specified)
14. 2-MLCL(16:0/16:0/16:0/0:0) => CL(10:0/15:0/16:0/25:1(9Z)); catalyst: transacylase Taz1p (CENPK1137D_1833)

Proteins
Glycerol-3-phosphate O-acyltransferase 2 (GPT2, P36148); Glycerol-3-phosphate O-acyltransferase 1 (SCT1, P32784); acyl-CoA:lyso-phospholipid acyltransferase (ALE1, Q08548); Probable 1-acyl-sn-glycerol-3-phosphate acyltransferase (SLC1, P33333); Lipase 4 (TGL4, P36165); Lysophosphatidic acid:oleoyl-CoA acyltransferase 1 (LOA1, Q06508); Lipase 5 (TGL5, Q12043); CDP-diacylglycerol--glycerol-3-phosphate 3-phosphatidyltransferase (PGS1, P25578); Phosphatidate cytidylyltransferase, mitochondrial (TAM41, P53230); Phosphatidylglycerophosphatase GEP4, mitochondrial (GEP4, P38812); Protein UPS1, mitochondrial (UPS1, Q05776); Mitochondrial distribution and morphology protein 34 (MDM34, P53083); Phosphatidate cytidylyltransferase (CDS1, P38221); Mitochondrial distribution and morphology protein 35 (MDM35, O60200); Maintenance of mitochondrial morphology protein 1 (MMM1, P41800); Mitochondrial distribution and morphology protein 10 (MDM10, P18409); Mitochondrial distribution and morphology protein 12 (MDM12, Q92328); Cardiolipin synthase (CMP-forming) (CRD1, Q07560); lipase Cldp1 (CENPK1137D_3078, N1P9W4); transacylase Taz1p (CENPK1137D_1833, N1NWI7)

Metabolites
(2E)-Hexadecenoyl-CoA; 1-MLCL(0:0/16:0/16:0/16:0); 1-palmitoylglycerol 3-phosphate; 2-MLCL(16:0/16:0/16:0/0:0); CDP-DG(10:0/15:0); CDP-DG(16:0/25:1(9Z)); CL(10:0/15:0/16:0/25:1(9Z)); Coenzyme A; Cytidine monophosphate; Cytidine triphosphate; Glycerol 3-phosphate; Glycerone phosphate; Hydrogen Ion; NADP; NADPH; PA(10:0/15:0); PG(16:0/16:0); PGP(16:0/16:0); Palmityl-CoA; Phosphate; Pyrophosphate; Water

Summary
The biosynthesis of cardiolipin (CL) begins in the endoplasmic reticulum. Glycerone phosphate interacts with an NADPH resulting in the release of NADP and glycerol 3-phosphate. Glycerol 3-phosphate reacts with glycerol-3-phosphate O-acyltransferase resulting in the release of 1-acyl-sn-glycerol 3-phosphate (lysophosphatidic acid or LysoPA). The resulting compound reacts with an acyl-CoA via lysophosphatidate acyltransferase, resulting in the release of a phosphatidic acid (PA or 1,2-diacyl-sn-glycerol 3-phosphate). Phosphatidic acid is transported to the mitochondrial outer membrane. Once in, it gets transported into the mitochondrial inner membrane. The phosphatidic acid reacts with cytidine triphosphate through a phosphatidate cytidyltransferase resulting in the release of a CDP-diacylglycerol (CDP-DG). The resulting compound reacts with a glycerol 3-phosphate through a CDP-diacylglycerol-glycerol-3-phosphate 3-phosphatidyltransferase resulting in the release of cytidine monophosphate and phosphatidylglycerophosphate (PGP). PGP reacts with phosphatidylglycerophosphatase GEP4 resulting in the release of phosphatidylglycerol (PG). PG reacts with a CDP-DG through a cardiolipin synthase resulting in the release of CL and cytidine monophosphate. Cardiolipin remodelling begins with the removal of an acyl chain to form 1-monolysocardiolipin (1-MLCL) via the lipase Cld1p. This is followed by the enzyme Taz1p transferring an acyl chain from a phospholipid (e.g. phosphatidylcholine) to reform cardiolipin.

References
PMID 8196651, PMID 7961476, PMID 15210723, PMID 7476212, PMID 8789261, PMID 9169874, PMID 11544256, PMID 8196765, PMID 24374639, PMID 7608137, PMID 1332308, PMID 8972579, PMID 8203164